Lipopolysaccharide Biosynthesis / Recycling in Syntrophus aciditrophicus SB
Subsystem of KBase model GCF_000013405.1, a genome-scale metabolic model of Syntrophus aciditrophicus SB. It holds 10 reactions.
The model file names no subsystems; reactions are grouped by the subsystem or pathway that their identifiers have in BiGG, VMH, KEGG or MetaCyc, so a group may be only a fragment of its pathway.

1. LPS heptose kinase I (LPS core synthesis) (rxn08708_c0)
   ATP + heptosyl-heptosyl-kdo2-lipidA → ADP + 4 H+ + phospho-heptosyl-heptosyl-kdo2-lipidA  (cytosol)

2. heptosyltransferase III (LPS core synthesis) (rxn08712_c0)
   ADP-L-glycero-D-manno-heptose + phospho-heptosyl-heptosyl-kdo2-lipidA → ADP + heptosyl-phospho-heptosyl-heptosyl-kdo2-lipidA  (cytosol)

3. LPS heptose kinase II (LPS core synthesis) (rxn08709_c0)
   ATP + heptosyl-phospho-heptosyl-heptosyl-kdo2-lipidA → ADP + H+ + phospho-heptosyl-phospho-heptosyl-heptosyl-kdo2-lipidA  (cytosol)

4. 3-deoxy-D-manno-octulosonic acid transferase III (LPS core biosynthesis) (rxn08954_c0)
   CMP-KDO + phospho-heptosyl-phospho-heptosyl-heptosyl-kdo2-lipidA → CMP + H+ + kdo-phospho-heptosyl-phospho-heptosyl-heptosyl-kdo2-lipidA  (cytosol)

5. rhamnosyltransferase I (LPS core biosynthesis) (rxn09225_c0)
   4 H+ + dTDP-rhamnose + kdo-phospho-heptosyl-phospho-heptosyl-heptosyl-kdo2-lipidA → dTDP + inner core oligosaccharide lipid A  (cytosol)

6. glucosyltransferase I (LPS core synthesis) (rxn08618_c0)
   UDP-glucose + inner core oligosaccharide lipid A → UDP + 4 H+ + glucosyl-inner core oligosaccharide lipid A  (cytosol)

7. galactosyltransferase I (LPS core synthesis) (rxn08583_c0)
   UDP-glucose + glucosyl-inner core oligosaccharide lipid A → UDP + galactosyl-glucosyl-inner core oligosaccharide lipid A  (cytosol)

8. glucosyltransferase II (LPS core synthesis) (rxn08619_c0)
   UDP-glucose + galactosyl-glucosyl-inner core oligosaccharide lipid A → UDP + glucosyl-galactosyl-glucosyl-inner core oligosaccharide lipid A  (cytosol)

9. glucosyltransferase III (LPS core synthesis) (rxn08620_c0)
   UDP-glucose + glucosyl-galactosyl-glucosyl-inner core oligosaccharide lipid A → UDP + glucosyl-glucosyl-galactosyl-glucosyl-inner core oligosaccharide lipid A  (cytosol)

10. heptosyltransferase IV (LPS core synthesis) (rxn08713_c0)
   ADP-L-glycero-D-manno-heptose + glucosyl-glucosyl-galactosyl-glucosyl-inner core oligosaccharide lipid A → ADP + core oligosaccharide lipid A  (cytosol)